One subsystem of Lactobacillus casei A2-362 (Tjmoutinho/Lactobacillus), a genome-scale metabolic model of Lacticaseibacillus casei: 3 reactions and 4 genes.
The model file names no subsystems; reactions are grouped by the subsystem or pathway that their identifiers have in BiGG, VMH, KEGG or MetaCyc, so a group may be only a fragment of its pathway.

- H2O + N-Acetyl-beta-alanine ⇌ Acetate + beta-Alanine in the cytosol. N-Acetyl-beta-alanine amidohydrolase (EC 3.5.1.21), encoded by 1051653_._3_._peg_._1957 or 1051653_._3_._peg_._347.
- NADH + 2 H+ + beta-Alanine ⇌ H2O + NAD + 3-Aminopropanal in the cytosol. 3-aminopropanal:NAD+ oxidoreductase (EC 1.2.1.-, 1.2.1.19, 1.2.1.3), encoded by 1051653_._3_._peg_._2605.
- beta-Alanyl-CoA ⇌ NH3 + Acrylyl-CoA in the cytosol. beta-alanyl-CoA ammonia-lyase (acryloyl-CoA-forming) (EC 4.3.1.6), encoded by 1051653_._3_._peg_._2986.

Genes: 1051653_._3_._peg_._1957, 1051653_._3_._peg_._347, 1051653_._3_._peg_._2986, 1051653_._3_._peg_._2605

Subsystem: beta-Alanine metabolism